Organism: Homo sapiens
Category: Metabolic

Description
A triglyceride (TG, triacylglycerol, TAG, or triacylglyceride) is an ester derived from glycerol and three fatty acids. Triglycerides are the main constituents of body fat in humans and other animals, as well as vegetable fat. They are also present in the blood to enable the bidirectional transference of adipose fat and blood glucose from the liver, and are a major component of human skin oils. (Wikipedia) De novo biosynthesis of triglycerides is also known as the phosphatidic acid pathway, and it is mainly associated with the liver and adipose tissue. All membrane-localized enzymes are coloured dark green in the image. First, dihydroxyacetone phosphate (or glycerone phosphate) from glycolysis is used by the cytosolic enzyme glycerol-3-phosphate dehydrogenase [NAD(+)] to synthesize sn-glycerol 3-phosphate. Second, the mitochondrial outer membrane enzyme glycerol-3-phosphate acyltransferase esterifies an acyl-group to the sn-1 position of sn-glycerol 3-phosphate to form 1-acyl-sn-glycerol 3-phosphate (lysophosphatidic acid or LPA). The next three steps are localized to the endoplasmic reticulum membrane. The enzyme 1-acyl-sn-glycerol-3-phosphate acyltransferase converts LPA into phosphatidic acid (1,2-diacyl-sn-glycerol 3-phosphate) by esterifying an acyl-group to the sn-2 position of the glycerol backbone. Next, magnesium-dependent phosphatidate phosphatase catalyzes the conversion of phosphatidic acid into diacylglycerol. Last, the enzyme diacylglycerol O-acyltransferase synthesizes triacylglycerol from diacylglycerol and a fatty acyl-CoA.

Steps
1. NADH + Dihydroxyacetone phosphate + Hydrogen Ion => NAD + Glycerol 3-phosphate; catalyst: Glycerol-3-phosphate dehydrogenase [NAD(+)], cytoplasmic (GPD1)
2. Isononadecanoyl-CoA + Glycerol 3-phosphate => Coenzyme A + LPA(i-19:0/0:0); catalyst: Glycerol-3-phosphate acyltransferase 1, mitochondrial (GPAM)
3. Isotetracosanoyl-CoA + LPA(i-19:0/0:0) => Coenzyme A + PA(i-19:0/i-24:0); catalyst: 1-acyl-sn-glycerol-3-phosphate acyltransferase alpha (AGPAT1)
4. Water + PA(i-19:0/i-24:0) => DG(i-19:0/i-24:0/0:0) + Phosphate; catalyst: Phosphatidate phosphatase LPIN1 (LPIN1)
5. DG(i-19:0/i-24:0/0:0) + Lauroyl-CoA => Coenzyme A + TG(i-19:0/i-24:0/12:0); catalyst: Diacylglycerol O-acyltransferase 1 (DGAT1)

Linked pathways
Glycolysis via Dihydroxyacetone phosphate

Proteins
Glycerol-3-phosphate acyltransferase 1, mitochondrial (GPAM, Q9HCL2); Glycerol-3-phosphate dehydrogenase [NAD(+)], cytoplasmic (GPD1, P21695); 1-acyl-sn-glycerol-3-phosphate acyltransferase alpha (AGPAT1, Q99943); Diacylglycerol O-acyltransferase 1 (DGAT1, O75907); Phosphatidate phosphatase LPIN1 (LPIN1, Q14693)

Metabolites
Coenzyme A; DG(i-19:0/i-24:0/0:0); Dihydroxyacetone phosphate; Glycerol 3-phosphate; Hydrogen Ion; Isononadecanoyl-CoA; Isotetracosanoyl-CoA; LPA(i-19:0/0:0); Lauroyl-CoA; NAD; NADH; PA(i-19:0/i-24:0); Phosphate; TG(i-19:0/i-24:0/12:0); Water

References
PMID 18238778, PMID 21873652, PMID 16214399, PMID 8944226, PMID 24549054, PMID 7772607, PMID 14702039, PMID 17974005

Pathway: De Novo Triacylglycerol Biosynthesis TG(i-19:0/i-24:0/12:0) (SMP0039809, PW040713)